Tryptophan metabolism in Neisseria meningitidis FAM18
Subsystem of 272831.7 (emmamglass/PATHGENN), a genome-scale metabolic model of Neisseria meningitidis FAM18. It holds 10 reactions and 8 genes.
The model file names no subsystems; reactions are grouped by the subsystem or pathway that their identifiers have in BiGG, VMH, KEGG or MetaCyc, so a group may be only a fragment of its pathway.
Gene identifiers with a prefix, such as rhz:RHPLAN_14590, appear to be sequence matches in KEGG and can belong to other species.

- 3-Hydroxyanthranilate + O2 => 2-Amino-3-carboxymuconate semialdehyde in the cytosol. 3-Hydroxyanthranilate:oxygen 3,4-oxidoreductase (decyclizing) (EC 1.13.11.6), encoded by rhz:RHPLAN_14590.
- 3-Indoleacetonitrile + 2 H2O <=> Indoleacetate + NH3 in the cytosol. 3-Indoleacetonitrile aminohydrolase (EC 3.5.5.1), encoded by pse:NH8B_1273.
- o-Aminomuconate + H2O => 4-Oxalocrotonate + NH3 in the cytosol. 2-Aminomuconate Aminohydrolase (EC 3.5.99.5), encoded by lrz:BJI69_00890.
- 2-Oxoadipate + NAD + CoA <=> Glutaryl-CoA + NADH + CO2 in the cytosol. 2-Oxoadipate Dehydrogenase Complex (EC 1.2.4.2, 1.8.1.4, 2.3.1.61), encoded by nmc:NMC0931.
- Indole-3-acetamide + H2O => NH3 + Indoleacetate in the cytosol. Indole Acetamide Hydrolase (EC 3.5.1.4), encoded by lagg:B0E33_10030 or vei:Veis_0353.
- Tryptamine + H2O + O2 => Indoleacetaldehyde + NH3 + H2O2 in the cytosol. Tryptamine:Oxygen Oxidoreductase(Deaminating) (EC 1.4.3.22, 1.4.3.4, 1.4.3.6), encoded by bgz:XH91_30775.
- Serotonin + H2O + O2 => 5-Hydroxyindoleacetaldehyde + NH3 + H2O2 in the cytosol. Serotonin Oxidase (EC 1.4.3.4), encoded by bgz:XH91_30775.
- 3-Hydroxykynurenamine + O2 => Quinoline-4,8-diol + NH3 + H2O2 in the cytosol. 3-Hydroxykynurenamine:Oxygen Oxidoreductase(Deaminating)(Flavin-Containing) (EC 1.4.3.4), encoded by bgz:XH91_30775.
- 5-Hydroxykynurenamine + O2 => Quinoline-4,6-diol + NH3 + H2O2 in the cytosol. 5-Hydroxykynurenamine:Oxygen Oxidoreductase(Deaminating)(Flavin-Containing) (EC 1.4.3.4), encoded by bgz:XH91_30775.
- 4 O2 + 2 3-Hydroxyanthranilate => 2 O2- + Cinnavalininate + 2 H2O2 + 2 H+ in the cytosol. Hydorogen-peroxide:hydrogen-peroxide oxidoreductase (EC 1.11.1.21, 1.11.1.6), encoded by nmp:NMBB_0235.

Genes: rhz:RHPLAN_14590, pse:NH8B_1273, lrz:BJI69_00890, nmc:NMC0931, lagg:B0E33_10030, vei:Veis_0353, bgz:XH91_30775, nmp:NMBB_0235